Cell wall biosynthesis in Acinetobacter baumannii ACICU
Subsystem of AGORA2 Acinetobacter baumannii ACICU, a genome-scale metabolic model of Acinetobacter baumannii ACICU, version 2.01. It holds 34 reactions and 19 genes.

1. Ethanolamine ammonia-lyase (ETHAAL), EC 4.3.1.7
   Ethanolamine => Acetaldehyde + Ammonium  (cytosol)
   Genes: ACICU_RS11510 or ACICU_RS11515

2. glucosamine-1-phosphate N-acetyltransferase (G1PACT), EC 2.3.1.157
   Acetyl-CoA + D-Glucosamine 1-phosphate => N-Acetyl-D-glucosamine 1-phosphate + Coenzyme A + proton  (cytosol)
   Genes: 405416.6.3614_5_4.peg

3. glutamine synthetase (uaaAgld) (GLNSP1), EC 6.3.1.2
   ATP + Ammonium + Undecaprenyl-diphospho-N-acetylmuramoyl-(N-acetylglucosamine)-L-alanyl-D-glutamyl-L-lysyl-D-alanyl-D-alanine => ADP + proton + hydrogenphosphate + Undecaprenyl-diphospho-N-acetylmuramoyl-(N-acetylglucosamine)-L-alanyl-D-glutaminyl-L-lysyl-D-alanyl-D-alanine  (cytosol)
   Genes: ACICU_RS12775

4. 3-hydroxybutyryl-CoA dehydrogenase (HBCD), EC 1.1.1.157
   3-hydroxyadipyl-CoA + Nicotinamide adenine dinucleotide => 2 proton + Nicotinamide adenine dinucleotide - reduced + 3-Oxoadipyl-CoA  (cytosol)

5. Hexadecanoyl(palmitoyl)-glycerol-3-phosphate O-acyltransferase (HDG3PACT)
   Glycerol 3-phosphate + fa6coa,Iso-C16:0 CoA Isohexadecanoyl-CoA <=> 1-hexadecanoyl-sn-glycerol 3-phosphate + Coenzyme A  (cytosol)
   Genes: ACICU_RS16470

6. phosphoglucosamine mutase (PGAMT), EC 5.4.2.10
   D-Glucosamine 1-phosphate <=> D-Glucosamine 6-phosphate  (cytosol)
   Genes: 405416.6.3537_3.peg

7. Polyglycerol-phosphate alpha-glucosyltransferase (PGPGT)
   Prenol-45n teichoic acid + 45 UDPglucose <=> 45 proton + Prenol-45n teichoic acid-glucose substituted + 45 UDP  (cytosol)
   Genes: ACICU_RS14665 or ACICU_RS15710

8. Stearoyl-glycerol-3-phosphate O-acyltransferase (SGAT)
   Glycerol 3-phosphate + Stearoyl-CoA (n-C18:0CoA) => 1-octadecanoyl-sn-glycerol 3-phosphate + Coenzyme A  (cytosol)
   Genes: ACICU_RS16470

9. Tetradecanoyl-CoA(myristoyl)-glycerol-3-phosphate O-acyltransferase (TDG3PACT)
   Glycerol 3-phosphate + Tetradecanoyl-CoA (n-C14:0CoA) <=> 1-tetradecanoyl-sn-glycerol 3-phosphate + Coenzyme A  (cytosol)
   Genes: ACICU_RS16470

10. DTDP-4-Dehydrorhamnose 3, 5-Epimerase (TDPDRE), EC 5.1.3.13
   dTDP-4-dehydro-6-deoxy-alpha-D-glucose(2-) => dTDP-4-dehydro-6-deoxy-L-mannose(2-)  (cytosol)

11. Myristoyl-lipoteichoic acid synthesis n=24 linked glucose substituted (TECA2S140)
   Myristoyllipoteichoic acid (n=24), linked, unsubstituted + 24 UDPglucose <=> 24 proton + Myristoyllipoteichoic acid (n=24), linked, glucose substituted + 24 UDP  (cytosol)
   Genes: ACICU_RS14665 or ACICU_RS15710

12. Palmitoyl-lipoteichoic acid synthesis n=24 linked glucose substituted (TECA2S160)
   Palmitoyllipoteichoic acid (n=24), linked, unsubstituted + 24 UDPglucose <=> 24 proton + Palmitoyllipoteichoic acid (n=24), linked, glucose substituted + 24 UDP  (cytosol)
   Genes: ACICU_RS14665 or ACICU_RS15710

13. Stearoyl-lipoteichoic acsd synthesis n=24 linked glucose substituted (TECA2S180)
   Stearoyllipoteichoic acid (n=24), linked, unsubstituted + 24 UDPglucose <=> 24 proton + Stearoyllipoteichoic acid (n=24), linked, glucose substituted + 24 UDP  (cytosol)
   Genes: ACICU_RS15710 or ACICU_RS14665

14. Anteisopentadecanoyl-lipoteichoic acid synthesis n=24 linked glucose substituted (TECA2SAI15)
   Anteisopentadecanoyllipoteichoic acid (n=24), linked, unsubstituted + 24 UDPglucose <=> Anteisopentadecanoyllipoteichoic acid (n=24), linked, glucose substituted + 24 proton + 24 UDP  (cytosol)
   Genes: ACICU_RS14665 or ACICU_RS15710

15. Anteisoheptadecanoyl-lipoteichoic acid synthesis n=24 linked glucose substituted (TECA2SAI17)
   Anteisoheptadecanoyllipoteichoic acid (n=24), linked, unsubstituted + 24 UDPglucose <=> Anteisoheptadecanoyllipoteichoic acid (n=24), linked, glucose substituted + 24 proton + 24 UDP  (cytosol)
   Genes: ACICU_RS14665 or ACICU_RS15710

16. Isotetradecanoyl-lipoteichoic acid synthesis n=24 linked glucose substituted (TECA2SI14)
   Isotetradecanoyllipoteichoic acid (n=24), linked, unsubstituted + 24 UDPglucose <=> 24 proton + Isotetradecanoyllipoteichoic acid (n=24), linked, glucose substituted + 24 UDP  (cytosol)
   Genes: ACICU_RS15710 or ACICU_RS14665

17. Isopentadecanoyl-lipoteichoic acid synthesis n=24 linked glucose substituted (TECA2SI15)
   Isopentadecanoyllipoteichoic acid (n=24), linked, unsubstituted + 24 UDPglucose <=> 24 proton + Isopentadecanoyllipoteichoic acid (n=24), linked, glucose substituted + 24 UDP  (cytosol)
   Genes: ACICU_RS14665 or ACICU_RS15710

18. Isohexadecanoyl-lipoteichoic acid synthesis n=24 linked glucose substituted (TECA2SI16)
   Isohexadecanoyllipoteichoic acid (n=24), linked, unsubstituted + 24 UDPglucose <=> 24 proton + Isohexadecanoyllipoteichoic acid (n=24), linked, glucose substituted + 24 UDP  (cytosol)
   Genes: ACICU_RS15710 or ACICU_RS14665

19. Isoheptadecanoyl-lipoteichoic acid synthesis n=24 linked glucose substituted (TECA2SI17)
   Isoheptadecanoyllipoteichoic acid (n=24), linked, unsubstituted + 24 UDPglucose <=> 24 proton + Isoheptadecanoyllipoteichoic acid (n=24), linked, glucose substituted + 24 UDP  (cytosol)
   Genes: ACICU_RS14665 or ACICU_RS15710

20. UDP-N-acetylenolpyruvoylglucosamine reductase (UAPGR), EC 1.1.1.158
   proton + Nicotinamide adenine dinucleotide phosphate - reduced + UDP-N-acetyl-3-O-(1-carboxyvinyl)-D-glucosamine => Nicotinamide adenine dinucleotide phosphate + UDP-N-acetylmuramate  (cytosol)
   Genes: ACICU_RS11230

21. UDP-N-acetylmuramoyl-L-alanine synthetase (UAMAS), EC 6.3.2.8
   L-alanine + ATP + UDP-N-acetylmuramate => ADP + proton + hydrogenphosphate + UDP-N-acetylmuramoyl-L-alanine  (cytosol)
   Genes: ACICU_RS17700

22. UDP-N-acetylmuramoyl-L-alanyl-D-glutamate synthetase (UAMAGS), EC 6.3.2.9
   ATP + D-Glutamate + UDP-N-acetylmuramoyl-L-alanine => ADP + proton + hydrogenphosphate + UDP-N-acetylmuramoyl-L-alanyl-D-glutamate  (cytosol)
   Genes: ACICU_RS01415

23. UDP-N-acetylmuramoyl-L-alanyl-D-glutamyl-meso-2,6-diaminopimelate synthetase (UAAGDS), EC 6.3.2.13
   meso-2,6-Diaminoheptanedioate + ATP + UDP-N-acetylmuramoyl-L-alanyl-D-glutamate => ADP + proton + hydrogenphosphate + UDP-N-acetylmuramoyl-L-alanyl-D-gamma-glutamyl-meso-2,6-diaminopimelate  (cytosol)
   Genes: ACICU_RS17015

24. UDP-N-acetylmuramoyl-L-alanyl-D-glutamyl-meso-2,6-diaminopimeloyl-D-alanyl-D-alanine synthetase (UGMDDS), EC 6.3.2.15
   D-Alanyl-D-alanine + ATP + UDP-N-acetylmuramoyl-L-alanyl-D-gamma-glutamyl-meso-2,6-diaminopimelate => ADP + proton + hydrogenphosphate + UDP-N-acetylmuramoyl-L-alanyl-D-glutamyl-meso-2,6-diaminopimeloyl-D-alanyl-D-alanine  (cytosol)

25. phospho-N-acetylmuramoyl-pentapeptide-transferase (meso-2,6-diaminopimelate) (PAPPT3), EC 2.7.8.13
   Undecaprenyl phosphate + UDP-N-acetylmuramoyl-L-alanyl-D-glutamyl-meso-2,6-diaminopimeloyl-D-alanyl-D-alanine => Undecaprenyl-diphospho-N-acetylmuramoyl-L-alanyl-D-glutamyl-meso-2,6-diaminopimeloyl-D-alanyl-D-alanine + UMP  (cytosol)
   Genes: ACICU_RS17005

26. UDP-N-acetylglucosamine-N-acetylmuramyl-(pentapeptide)pyrophosphoryl-undecaprenol N-acetylglucosamine transferase (UAGPT3), EC 2.4.1.227
   UDP-N-acetyl-alpha-D-glucosamine(2-) + Undecaprenyl-diphospho-N-acetylmuramoyl-L-alanyl-D-glutamyl-meso-2,6-diaminopimeloyl-D-alanyl-D-alanine => proton + Undecaprenyl-diphospho-N-acetylmuramoyl-(N-acetylglucosamine)-L-ala-D-glu-meso-2,6-diaminopimeloyl-D-ala-D-ala + UDP  (cytosol)
   Genes: ACICU_RS17705

27. glutamine synthetase (uaagmda) (GLNSP3), EC 6.3.1.2
   ATP + Ammonium + Undecaprenyl-diphospho-N-acetylmuramoyl-(N-acetylglucosamine)-L-ala-D-glu-meso-2,6-diaminopimeloyl-D-ala-D-ala => ADP + proton + hydrogenphosphate + Undecaprenyl-diphospho-N-acetylmuramoyl-(N-acetylglucosamine)-L-alanyl-D-glutaminyl-meso-2,6-diaminopimeloyl-D-alanyl-D-alanine  (cytosol)
   Genes: ACICU_RS12775

28. Peptidoglycan subunit synthesis (PEPGLY)
   Peptidoglycan polymer (n-1 subunits) + proton + Undecaprenyl-diphospho-N-acetylmuramoyl-(N-acetylglucosamine)-L-ala-D-glu-meso-2,6-diaminopimeloyl-D-ala-D-ala => Peptidoglycan polymer (n subunits) + Carbon dioxide + Undecaprenyl diphosphate  (cytosol)
   Genes: ACICU_RS12420 or ACICU_RS16990

29. undecaprenyl-diphosphatase (UDCPDP), EC 3.6.1.27
   Water + Undecaprenyl diphosphate => proton + hydrogenphosphate + Undecaprenyl phosphate  (cytosol)
   Genes: ACICU_RS15060

30. phospho-N-acetylmuramoyl-pentapeptide-transferase (gamma-glutamate) (PAPPT2), EC 2.7.8.13
   UDP-N-acetylmuramoyl-L-alanyl-gamma-D-glutamyl-L-lysyl-D-alanyl-D-alanine + Undecaprenyl phosphate => Undecaprenyl-diphospho-N-acetylmuramoyl-L-alanyl-gamma-D-glutamyl-L-lysyl-D-alanyl-D-alanine + UMP  (cytosol)
   Genes: ACICU_RS17005

31. UDP-N-acetylglucosamine-N-acetylmuramyl-(pentapeptide)pyrophosphoryl-undecaprenol N-acetylglucosamine transferase (UAGPT2), EC 2.4.1.227
   Undecaprenyl-diphospho-N-acetylmuramoyl-L-alanyl-gamma-D-glutamyl-L-lysyl-D-alanyl-D-alanine + UDP-N-acetyl-alpha-D-glucosamine(2-) => proton + Undecaprenyl-diphospho-N-acetylmuramoyl-(N-acetylglucosamine)-L-alanyl-gamma-D-glutamyl-L-lysyl-D-alanyl-D-alanine + UDP  (cytosol)
   Genes: ACICU_RS17705

32. glutamine synthetase (uaaGgla) (GLNSP2), EC 6.3.1.2
   ATP + Ammonium + Undecaprenyl-diphospho-N-acetylmuramoyl-(N-acetylglucosamine)-L-alanyl-gamma-D-glutamyl-L-lysyl-D-alanyl-D-alanine => ADP + proton + hydrogenphosphate + Undecaprenyl-diphospho-N-acetylmuramoyl-(N-acetylglucosamine)-L-alanyl-D-isoglutaminyl-L-lysyl-D-alanyl-D-alanine  (cytosol)
   Genes: ACICU_RS12775

33. Undecaprenyl diphosphate synthase (UDCPDPS), EC 2.5.1.31
   Farnesyl diphosphate + 8 Isopentenyl diphosphate => 8 Diphosphate + Undecaprenyl diphosphate  (cytosol)
   Genes: ACICU_RS10525

34. URFGTT, EC 2.1.1.-
   2-Octaprenyl-6-methoxy-1,4-benzoquinone + S-Adenosyl-L-methionine => 2-Octaprenyl-3-methyl-6-methoxy-1,4-benzoquinone + S-Adenosyl-L-homocysteine + proton  (cytosol)
   Genes: 405416.6.462_13.peg

Genes: ACICU_RS11510, ACICU_RS11515, 405416.6.3614_5_4.peg, ACICU_RS12775, ACICU_RS16470, ACICU_RS17005, ACICU_RS12420, ACICU_RS16990, 405416.6.3537_3.peg, ACICU_RS14665, ACICU_RS15710, ACICU_RS17015, ACICU_RS17705, ACICU_RS01415, ACICU_RS17700, ACICU_RS11230, ACICU_RS15060, ACICU_RS10525, 405416.6.462_13.peg